Proteus_mirabilis_HI4320_SEED_model (emmamglass/reconstructor): Pentose phosphate pathway
Organism: Proteus mirabilis HI4320
18 reactions and 21 genes.
The model file names no subsystems; reactions are grouped by the subsystem or pathway that their identifiers have in BiGG, VMH, KEGG or MetaCyc, so a group may be only a fragment of its pathway.

1. beta-D-Glucose:NAD+ 1-oxoreductase, EC 1.1.1.118, 1.1.1.47
   NAD + beta-D-Glucose ⇌ NADH + H+ + Gluconolactone  (cytosol_0)
   Genes: fig|529507.6.peg.1480 or fig|529507.6.peg.1480

2. beta-D-Glucose:NADP+ 1-oxoreductase, EC 1.1.1.119, 1.1.1.47
   NADP + beta-D-Glucose ⇌ NADPH + H+ + Gluconolactone  (cytosol_0)
   Genes: fig|529507.6.peg.1480 or fig|529507.6.peg.1480

3. ATP:D-ribose 5-phosphotransferase, EC 2.7.1.15
   ATP + D-Ribose ⇌ ADP + H+ + ribose-5-phosphate  (cytosol_0)
   Genes: fig|529507.6.peg.2980 or fig|529507.6.peg.88 or fig|529507.6.peg.3434

4. ATP D ribose 5 phosphate diphosphotransferase, EC 2.7.6.1
   ATP + ribose-5-phosphate ⇌ AMP + H+ + PRPP  (cytosol_0)
   Genes: fig|529507.6.peg.1047

5. Sedoheptulose 7 phosphate D glyceraldehyde 3 phosphate glycolaldehyde transferase, EC 2.2.1.1
   Glyceraldehyde3-phosphate + Sedoheptulose7-phosphate ⇌ ribose-5-phosphate + D-Xylulose5-phosphate  (cytosol_0)
   Genes: fig|529507.6.peg.231

6. D-Ribose 1,5-phosphomutase, EC 5.4.2.2, 5.4.2.7
   Ribose 1-phosphate ⇌ ribose-5-phosphate  (cytosol_0)
   Genes: fig|529507.6.peg.2363 or fig|529507.6.peg.277 or fig|529507.6.peg.2473

7. D-Ribulose-5-phosphate 3-epimerase, EC 5.1.3.1
   D-Ribulose5-phosphate ⇌ D-Xylulose5-phosphate  (cytosol_0)
   Genes: fig|529507.6.peg.2962

8. ATP R glycerate 2 phosphotransferase, EC 2.7.1.-, 2.7.1.165, 2.7.1.31
   ATP + Glycerate ⇌ ADP + H+ + 2-Phospho-D-glycerate  (cytosol_0)
   Genes: fig|529507.6.peg.1334

9. 2-Deoxy-D-ribose 1-phosphate 1,5-phosphomutase, EC 5.4.2.7
   deoxyribose-1-phosphate ⇌ deoxyribose-5-phosphate  (cytosol_0)
   Genes: fig|529507.6.peg.2363 or fig|529507.6.peg.2473

10. 2 deoxy D ribose 5 phosphate acetaldehyde lyase D glyceraldehyde 3 phosphate forming, EC 4.1.2.4
   deoxyribose-5-phosphate ⇌ Acetaldehyde + Glyceraldehyde3-phosphate  (cytosol_0)
   Genes: fig|529507.6.peg.3433 or fig|529507.6.peg.2365

11. 2 dehydro 3 deoxy D gluconate 6 phosphate D glyceraldehyde 3 phosphate lyase, EC 4.1.2.-, 4.1.2.14
   2-Keto-3-deoxy-6-phosphogluconate ⇌ Pyruvate + Glyceraldehyde3-phosphate  (cytosol_0)
   Genes: (fig|529507.6.peg.2690 or fig|529507.6.peg.2095) and (fig|529507.6.peg.2095 or fig|529507.6.peg.2690)

12. sedoheptulose 7 phosphate D glyceraldehyde 3 phosphate glyceronetransferase, EC 2.2.1.2
   Glyceraldehyde3-phosphate + Sedoheptulose7-phosphate ⇌ D-fructose-6-phosphate + D-Erythrose4-phosphate  (cytosol_0)
   Genes: fig|529507.6.peg.6

13. Deoxyribokinase, EC 2.7.1.15
   ADP + H+ + deoxyribose-5-phosphate ⇌ ATP + Thyminose  (cytosol_0)
   Genes: fig|529507.6.peg.3434 or fig|529507.6.peg.88 or fig|529507.6.peg.2980

14. ATP:D-Gluconate 6-phosphotransferase, EC 2.7.1.12
   ATP + GLCN ⇌ ADP + H+ + 6-Phospho-D-gluconate  (cytosol_0)
   Genes: fig|529507.6.peg.2601 or fig|529507.6.peg.2601

15. 6 Phospho D gluconate hydro lyase2 dehydro 3 deoxy 6 phospho D gluconate forming, EC 4.2.1.12
   6-Phospho-D-gluconate → H2O + 2-Keto-3-deoxy-6-phosphogluconate  (cytosol_0)
   Genes: fig|529507.6.peg.2689

16. 6-Phospho-D-gluconate:NADP+ 2-oxidoreductase (decarboxylating), EC 1.1.1.351, 1.1.1.44
   NADP + 6-Phospho-D-gluconate → NADPH + CO2 + D-Ribulose5-phosphate  (cytosol_0)
   Genes: fig|529507.6.peg.638

17. beta-D-Glucose-6-phosphate:NADP+ 1-oxoreductase, EC 1.1.1.49
   NADP + beta-D-Glucose 6-phosphate ⇌ NADPH + H+ + 6-phospho-D-glucono-1-5-lactone  (cytosol_0)
   Genes: fig|529507.6.peg.1112

18. 6-Phospho-D-glucono-1,5-lactone lactonohydrolase, EC 3.1.1.31
   H2O + 6-phospho-D-glucono-1-5-lactone → H+ + 6-Phospho-D-gluconate  (cytosol_0)
   Genes: fig|529507.6.peg.585

Genes: fig|529507.6.peg.1480, fig|529507.6.peg.2690, fig|529507.6.peg.2095, fig|529507.6.peg.2980, fig|529507.6.peg.88, fig|529507.6.peg.3434, fig|529507.6.peg.2689, fig|529507.6.peg.2962, fig|529507.6.peg.1334, fig|529507.6.peg.585, fig|529507.6.peg.6, fig|529507.6.peg.2363, fig|529507.6.peg.2473, fig|529507.6.peg.3433, fig|529507.6.peg.2365, fig|529507.6.peg.1047, fig|529507.6.peg.638, fig|529507.6.peg.231, fig|529507.6.peg.2601, fig|529507.6.peg.1112, fig|529507.6.peg.277